# Cardiolipin Biosynthesis CL(i-12:0/i-15:0/i-15:0/i-17:0) (SMP0052205, PW053113)

Organism: Homo sapiens
Category: Disease

## Reactions and transport
1. NADH + Dihydroxyacetone phosphate + Hydrogen Ion => NAD + Glycerol 3-phosphate; enzyme: Glycerol-3-phosphate dehydrogenase [NAD(+)], cytoplasmic (GPD1)
2. Isododecanoyl-CoA + Glycerol 3-phosphate => Coenzyme A + LPA(i-12:0/0:0); enzyme: Glycerol-3-phosphate acyltransferase 1, mitochondrial (GPAM)
3. LPA(i-12:0/0:0) + Isopentadecanoyl-CoA => Coenzyme A + PA(i-12:0/i-15:0); enzyme: 1-acyl-sn-glycerol-3-phosphate acyltransferase epsilon (AGPAT5)
4. Cytidine triphosphate + PA(i-12:0/i-15:0) => Pyrophosphate + CDP-DG(i-12:0/i-15:0); enzyme: Phosphatidate cytidylyltransferase 2 (CDS2); EC 2.7.7.41
5. Glycerol 3-phosphate + CDP-DG(i-12:0/i-15:0) => PGP(i-12:0/i-15:0) + Cytidine monophosphate; enzyme: CDP-diacylglycerol--glycerol-3-phosphate 3-phosphatidyltransferase, mitochondrial (PGS1); EC 2.7.8.5
6. PGP(i-12:0/i-15:0) + Water => PG(i-12:0/i-15:0) + Phosphate; enzyme: Phosphatidylglycerophosphatase and protein-tyrosine phosphatase 1 (PTPMT1)
7. CDP-DG(i-15:0/i-17:0) + PG(i-12:0/i-15:0) => Cytidine monophosphate + CL(i-12:0/i-15:0/i-15:0/i-17:0); enzyme: Cardiolipin synthase (CRLS1)

## Linked pathways
Glycolysis via Dihydroxyacetone phosphate

## Proteins
Phosphatidate cytidylyltransferase 2 (CDS2, O95674); Cardiolipin synthase (CRLS1, Q9UJA2); CDP-diacylglycerol--glycerol-3-phosphate 3-phosphatidyltransferase, mitochondrial (PGS1, Q32NB8); Glycerol-3-phosphate acyltransferase 1, mitochondrial (GPAM, Q9HCL2); Glycerol-3-phosphate dehydrogenase [NAD(+)], cytoplasmic (GPD1, P21695); Phosphatidylglycerophosphatase and protein-tyrosine phosphatase 1 (PTPMT1, Q8WUK0); 1-acyl-sn-glycerol-3-phosphate acyltransferase epsilon (AGPAT5, Q9NUQ2)

## Metabolites
CDP-DG(i-12:0/i-15:0); CDP-DG(i-15:0/i-17:0); CL(i-12:0/i-15:0/i-15:0/i-17:0); Coenzyme A; Cytidine monophosphate; Cytidine triphosphate; Dihydroxyacetone phosphate; Glycerol 3-phosphate; Hydrogen Ion; Isododecanoyl-CoA; Isopentadecanoyl-CoA; LPA(i-12:0/0:0); NAD; NADH; PA(i-12:0/i-15:0); PG(i-12:0/i-15:0); PGP(i-12:0/i-15:0); Phosphate; Pyrophosphate; Water

## Description
Cardiolipin (CL) is an important component of the inner mitochondrial membrane where it constitutes about 20% of the total lipid composition. It is essential for the optimal function of numerous enzymes that are involved in mitochondrial energy metabolism. (Wikipedia) Cardiolipin biosynthesis occurs mainly in the mitochondria, but there also exists an alternative synthesis route for CDP-diacylglycerol that takes place in the endoplasmic reticulum. This second route may supplement this pathway. All membrane-localized enzymes are coloured dark green in the image. First, dihydroxyacetone phosphate (or glycerone phosphate) from glycolysis is used by the cytosolic enzyme glycerol-3-phosphate dehydrogenase [NAD(+)] to synthesize sn-glycerol 3-phosphate. Second, the mitochondrial outer membrane enzyme glycerol-3-phosphate acyltransferase esterifies an acyl-group to the sn-1 position of sn-glycerol 3-phosphate to form 1-acyl-sn-glycerol 3-phosphate (lysophosphatidic acid or LPA). Third, the enzyme 1-acyl-sn-glycerol-3-phosphate acyltransferase converts LPA into phosphatidic acid (PA or 1,2-diacyl-sn-glycerol 3-phosphate) by esterifying an acyl-group to the sn-2 position of the glycerol backbone. PA is then transferred to the inner mitochondrial membrane to continue cardiolipin synthesis. Fourth, magnesium-dependent phosphatidate cytidylyltransferase catalyzes the conversion of PA into CDP-diacylglycerol. Fifth, CDP-diacylglycerol--glycerol-3-phosphate 3-phosphatidyltransferase synthesizes phosphatidylglycerophosphate (PGP). Sixth, phosphatidylglycerophosphatase and protein-tyrosine phosphatase dephosphorylates PGP to form phosphatidylglycerol (PG). Last, cardiolipin synthase catalyzes the synthesis of cardiolipin by transferring a phosphatidyl group from a second CDP-diacylglycerol to PG. It requires a divalent metal cation cofactor. Newly synthesized cardiolipins undergo remodeling, a process carried out by the enzyme tafazzin. A mutated tafazzin gene disrupts this post-synthetic remodeling and causes Barth syndrome (BTHS), an X-linked human disease (PMID: 16973164). BTHS patients seem to lack acyl specificity and consequently, many potential cardiolipin species can exist (PMID: 16226238).

## References
PMID 16678169, PMID 21173190, PMID 22409430, PMID 18238778, PMID 16460752, PMID 24549054, PMID 7772607, PMID 14702039, PMID 17974005